model_modified (SysBioChalmers/EnzymeConstrained_humanModels): Glycerophospholipid metabolism
Organism: Homo sapiens
91 reactions and 71 genes.

- ATP + glycerol → ADP + H+ + sn-glycerol-3-phosphate in the mitochondria. HMR_0448 (EC 2.7.1.30), encoded by GK5 or GK. PMID 6316940.
- acyl-CoA-CL pool + sn-glycerol-3-phosphate → 1-acylglycerol-3P-CL pool + CoA in the mitochondria. HMR_0579 (EC 2.3.1.15), encoded by GPAM or GPAT3 or GPAT4. PMID 12573444, 17170135, 17389595.
- 1-acylglycerol-3P-CL pool + acyl-CoA-CL pool → CoA + phosphatidate-CL pool in the mitochondria. HMR_0580 (EC 2.3.1.51), encoded by ABHD5 or AGPAT4 or MBOAT2 or AGPAT5 or AGPAT3 or AGPAT2 or MBOAT1 or LCLAT1 or AGPAT1. PMID 16620771.
- CTP + H+ + phosphatidate-CL pool → CDP-diacylglycerol-CL pool + PPi in the mitochondria. HMR_0581 (EC 2.7.7.41), encoded by CDS2 or CDS1. PMID 1330695, 9115637.
- CDP-diacylglycerol-CL pool + sn-glycerol-3-phosphate → CMP + PGP-CL pool in the mitochondria. CDP-Diacylglycerol-Glycerol-3-Phosphate 3-Phosphatidyltransferase (EC 2.7.8.5), encoded by PGS1. PMID 10799718, 12531542, 566612.
- H2O + PGP-CL pool → PG-CL pool + Pi in the mitochondria. HMR_0584 (EC 3.1.3.27), no gene assigned. PMID 10799718, 12531542, 566612.
- CDP-diacylglycerol-CL pool + PG-CL pool → CL pool + CMP in the mitochondria. CDP-Diacylglycerol:Phosphatidylglycerol 3-Phosphatidyltransferase (EC 2.7.8.-), encoded by CRLS1. PMID 10799718, 12531542, 1550861, 566612, 7833797.
- ATP + glycerol → ADP + H+ + sn-glycerol-3-phosphate in the cytosol. HMR_0450 (EC 2.7.1.30), encoded by GK5 or GK. PMID 15845384, 6316940.
- sn-glycerol-3-phosphate [cytosol] + ubiquinone [mitochondria] → DHAP [cytosol] + ubiquinol [mitochondria]. HMR_0483 (EC 1.1.5.3), encoded by GPD2. PMID 11955283, 2115809, 2923620, 3338458, 340460, 8401296, 8549872, 8579375, 9171333, 9244403, 9559543.
- DHAP + H+ + NADH → NAD+ + sn-glycerol-3-phosphate in the cytosol. HMR_0479 (EC 1.1.1.8), encoded by GPD1L. PMID 17045662, 7772607.
- FAD + sn-glycerol-3-phosphate → DHAP + FADH2 in the cytosol. HMR_0482 (EC 1.1.5.3), encoded by GPD2.
- CDP-diacylglycerol-LD-PI pool + sn-glycerol-3-phosphate → CMP + H+ + PGP-CL pool in the cytosol. Phosphatidyl-CMP: Glycerophosphate Phosphatidyltransferase (EC 2.7.8.11), encoded by PGS1. PMID 10799718.
- H2O + PGP-CL pool → Pi + PG-CL pool in the cytosol. Phosphatidylglycerol Phosphate Phosphatase (Homo Sapiens) (EC 3.1.3.27), encoded by PTPMT1. PMID 10799718.
- CDP-diacylglycerol-LD-PI pool + PG-CL pool → CL pool + CMP + H+ in the cytosol. Cardiolipin Synthase (Homo Sapiens) (EC 2.3.1.21), encoded by CRLS1. PMID 10799718.
- DHAP + H+ + NADH → NAD+ + sn-glycerol-3-phosphate in the peroxisome. HMR_0481 (EC 1.1.1.8), encoded by GPD1L. PMID 17045662, 7772607.
- 1-acylglycerol-3P-LD-PC pool + acyl-CoA-LD-PC pool → CoA + phosphatidate-LD-PC pool in the cytosol. HMR_0589 (EC 2.3.1.51), encoded by ABHD5 or AGPAT4 or MBOAT2 or AGPAT5 or AGPAT3 or AGPAT2 or MBOAT1 or LCLAT1 or AGPAT1. PMID 16620771.
- H2O + phosphatidate-LD-PC pool → 1,2-diacylglycerol-LD-PC pool + Pi in the cytosol. Phosphatidate Phosphatase (EC 3.1.3.4), encoded by PLPP1 or LPIN2 or PLPPR2 or LPIN3 or LPIN1 or PLPP5 or PLPP4. PMID 8403799, 9370313.
- 1,2-diacylglycerol-LD-PC pool + CDP-choline + H+ → CMP + PC-LD pool in the cytosol. Diacylglycerol Cholinephosphotransferase (EC 2.7.8.2), encoded by CHPT1 or CEPT1. PMID 3029085, 6295501.
- PC-LD pool + serine → choline + PS-LD pool in the cytosol. HMR_0623 (EC 2.7.8.29), encoded by PTDSS1. PMID 10718344, 10600531.
- ATP + choline → ADP + H+ + phosphocholine in the cytosol. HMR_0636 (EC 2.7.1.32), encoded by CHKB or CHKA. PMID 11964179, 1618328, 199433, 9370318.
- CTP + H+ + phosphocholine → CDP-choline + PPi in the cytosol. HMR_0638 (EC 2.7.7.15), encoded by PCYT1A. PMID 10480912, 2557076, 8385107, 9593753.
- 1,2-diacylglycerol-bile-PC pool + CDP-choline + H+ → bile-PC pool + CMP in the cytosol. HMR_0468 (EC 2.7.8.2), encoded by CHPT1 or CEPT1. PMID 3029085, 6295501.
- H+ + PS-LD pool → CO2 + PE-LD pool in the cytosol. HMR_0627 (EC 4.1.1.65), encoded by PISD.
- PE-LD pool + serine → ethanolamine + PS-LD pool in the cytosol. HMR_0622 (EC 2.7.8.29), encoded by PTDSS2. PMID 15052332.
- ATP + ethanolamine → ADP + ethanolamine-phosphate + H+ in the cytosol. HMR_0648 (EC 2.7.1.82), encoded by CHKB or CHKA or ETNK1. PMID 216713, 9370318.
- CTP + ethanolamine-phosphate + H+ → CDP-ethanolamine + PPi in the cytosol. HMR_0651 (EC 2.7.7.14), encoded by PCYT2. PMID 8385107.
- 1,2-diacylglycerol-LD-PE pool + CDP-ethanolamine → CMP + PE-LD pool in the cytosol. Ethanolaminephosphotransferase (EC 2.7.8.1), encoded by CEPT1 or SELENOI. PMID 17132865.
- H2O + PE-LD pool → ethanolamine + phosphatidate-LD-PE pool in the cytosol. Phospholipase D (EC 3.1.4.4), encoded by PLD1 or PLD3 or PLD2. PMID 1869526.
- H2O + phosphatidate-LD-PE pool → 1,2-diacylglycerol-LD-PE pool + Pi in the cytosol. Phosphatidate Phosphatase (EC 3.1.3.4), encoded by PLPP1 or LPIN2 or PLPPR2 or LPIN3 or LPIN1 or PLPP5 or PLPP4. PMID 8403799, 9370313.
- H2O + PE-LD pool → 1-acyl-PE pool + fatty acid-LD-PE pool in the cytosol. HMR_0643 (EC 3.1.1.4), encoded by PLA2G4C or PLA2G12A or PLAAT3 or PLA2G6 or PLA2G4B.
- 1-acyl-PE pool + acyl-CoA-LD-PE pool → CoA + PE-LD pool in the cytosol. HMR_0644 (EC 2.3.1.23), encoded by LPCAT2 or LPCAT3 or LPCAT1 or LPCAT4.
- PE-LD pool + SAM → PE-NME-LD pool + SAH in the cytosol. S-Adenosyl-L-Methionine:Phosphatidylethanolamine N-Methyltransferase (EC 2.1.1.17), encoded by PEMT.
- PE-NME-LD pool + SAM → H+ + PPE-NME2-LD pool + SAH in the cytosol. S-Adenosyl-L-Methionine:Phosphatidyl-N-Methylethanolamine N-Methyltransferase (EC 2.1.1.17), encoded by PEMT. PMID 12431977.
- H+ + PPE-NME2-LD pool + SAM → PC-LD pool + SAH in the cytosol. S-Adenosyl-L-Methionine:Phosphatidyl-N-Dimethylethanolamine N-Methyltransferase (EC 2.1.1.17), encoded by PEMT. PMID 12431977.
- H2O + PC-LD pool → choline + phosphatidate-LD-PC pool in the cytosol. Phospholipase D (EC 3.1.4.4), encoded by PLD1 or PLD3 or PLD2 or PLD6. PMID 10425394, 10818442, 1869526.
- H2O + PC-LD pool → 2-lysolecithin pool + fatty acid-LD-PC pool in the cytosol. HMR_0630 (EC 3.1.1.4), encoded by PLA2G4C or PLA2G12A or PLAAT3 or PLA2G6 or PLA2G4B. PMID 11275266, 14744027, 7356635.
- 2-lysolecithin pool + acyl-CoA-LD-PC pool → CoA + PC-LD pool in the cytosol. HMR_0632 (EC 2.3.1.23), encoded by LPCAT2 or LPCAT3 or LPCAT1 or LPCAT4.
- cholesterol + PC-LD pool → 2-lysolecithin pool + cholesterol-ester pool in the cytosol. Phosphatidylcholine:Sterol O-Acyltransferase (EC 2.3.1.43), encoded by LCAT. PMID 4335615, 4340992, 9829992.
- 2-lysolecithin pool + H2O → fatty acid-LD-PC pool + sn-glycerol-3-PC in the cytosol. HMR_0633 (EC 3.1.1.5), encoded by LYPLA2 or PNPLA6 or PLA2G15 or LYPLA1 or PNPLA8 or CLCF1.
- H2O + sn-glycerol-3-PC → choline + H+ + sn-glycerol-3-phosphate in the cytosol. HMR_0635 (EC 3.1.4.2), encoded by GPCPD1.
- H2O + sn-glycerol-3-PC → choline + H+ + Glycerol 2-Phosphate in the cytosol. Glycerophosphocholine Phosphodiesterase (EC 3.1.4.2), encoded by GPCPD1. PMID 182119, 3829393.
- 1-acyl-PE pool + H+ + H2O → fatty acid-LD-PE pool + sn-glycerol-3-PE in the cytosol. HMR_0645 (EC 3.1.1.5), encoded by LYPLA2 or PNPLA6 or PLA2G15 or LYPLA1 or PNPLA8 or CLCF1.
- H2O + sn-glycerol-3-PE → ethanolamine + H+ + sn-glycerol-3-phosphate in the cytosol. HMR_0646 (EC 3.1.4.2), encoded by GPCPD1.
- 1,2-diacylglycerol-LD-PS pool + CDP-ethanolamine → CMP + H+ + PE-PS-LD pool in the cytosol. HMR_0615 (EC 2.7.8.1), encoded by CEPT1 or SELENOI. PMID 17132865.
- CO2 + PE-PS-LD pool → PS-LD pool in the cytosol. HMR_0616 (EC 4.1.1.65), encoded by PISD. PMID 15052332, 6859873, 9211308.
- H2O + PS-LD pool → phosphatidate-LD-PS pool + serine in the cytosol. HMR_0660 (EC 3.1.4.4), encoded by PLD1 or PLD3 or PLD2. PMID 11182251.
- H2O + phosphatidate-LD-PS pool → 1,2-diacylglycerol-LD-PS pool + Pi in the cytosol. HMR_0599 (EC 3.1.3.4), encoded by PLPP1 or LPIN2 or PLPPR2 or LPIN3 or LPIN1 or PLPP5 or PLPP4. PMID 8403799, 9370313.
- 1-acylglycerol-3P-LD-PE pool + acyl-CoA-LD-PE pool → CoA + phosphatidate-LD-PE pool in the cytosol. HMR_0590 (EC 2.3.1.51), encoded by ABHD5 or AGPAT4 or MBOAT2 or AGPAT5 or AGPAT3 or AGPAT2 or MBOAT1 or LCLAT1 or AGPAT1. PMID 16620771.
- 1-acylglycerol-3P-LD-PS pool + acyl-CoA-LD-PS pool → CoA + phosphatidate-LD-PS pool in the cytosol. HMR_0591 (EC 2.3.1.51), encoded by ABHD5 or AGPAT4 or MBOAT2 or AGPAT5 or AGPAT3 or AGPAT2 or MBOAT1 or LCLAT1 or AGPAT1. PMID 16620771.
- 1-acylglycerol-3P-LD-PI pool + acyl-CoA-LD-PI pool → CoA + phosphatidate-LD-PI pool in the cytosol. HMR_0592 (EC 2.3.1.51), encoded by ABHD5 or AGPAT4 or MBOAT2 or AGPAT5 or AGPAT3 or AGPAT2 or MBOAT1 or LCLAT1 or AGPAT1. PMID 16620771.
- H2O + phosphatidate-LD-PI pool → 1,2-diacylglycerol-LD-PI pool + Pi in the cytosol. HMR_0600 (EC 3.1.3.4), encoded by PLPP1 or LPIN2 or PLPPR2 or LPIN3 or LPIN1 or PLPP5 or PLPP4. PMID 8403799, 9370313.
- CDP-diacylglycerol-LD-PI pool + PPi ⇌ CTP + phosphatidate-LD-PI pool in the cytosol. HMR_0607 (EC 2.7.7.41), encoded by CDS2 or CDS1. PMID 1330695, 9370329.
- 1-acylglycerol-3P-LD-SM pool + acyl-CoA-LD-SM pool → CoA + phosphatidate-LD-SM pool in the cytosol. 1-Acylglycerol-3-Phosphate O-Acyltransferase (EC 2.3.1.51), encoded by ABHD5 or AGPAT4 or MBOAT2 or AGPAT5 or AGPAT3 or AGPAT2 or MBOAT1 or LCLAT1 or AGPAT1. PMID 16620771.
- H2O + phosphatidate-LD-SM pool → 1,2-diacylglycerol-LD-SM pool + Pi in the cytosol. Phosphatidate Phosphatase (EC 3.1.3.4), encoded by PLPP1 or LPIN2 or PLPPR2 or LPIN3 or LPIN1 or PLPP5 or PLPP4. PMID 8403799, 9370313.
- 1-acylglycerol-3P-bile-PC pool + acyl-CoA-bile-PC pool → CoA + phosphatidate-bile-PC pool in the cytosol. HMR_0594 (EC 2.3.1.51), encoded by ABHD5 or AGPAT4 or MBOAT2 or AGPAT5 or AGPAT3 or AGPAT2 or MBOAT1 or LCLAT1 or AGPAT1. PMID 16620771.
- H2O + phosphatidate-bile-PC pool → 1,2-diacylglycerol-bile-PC pool + Pi in the cytosol. HMR_0602 (EC 3.1.3.4), encoded by PLPP1 or LPIN2 or PLPPR2 or LPIN3 or LPIN1 or PLPP5 or PLPP4. PMID 15258914, 17463059.
- CDP-diacylglycerol-LD-PI pool + inositol → CMP + H+ + PI pool in the cytosol. HMR_0610 (EC 2.7.8.11), encoded by CDIPT. PMID 9370331.
- H2O + PI pool → H+ + R Total 2 Position + 1-Palmitoylglycerophosphoinositol in the cytosol. Formation of 1-Palmitoylglycerophosphoinositol by Phospholipase A2 (EC 3.1.1.4), encoded by PLA2G12A or PLA2G6 or PLA2G4B. PMID 1464738.
- H2O + PI pool → H+ + R Total 2 Position + 1-Arachidonoylglycerophosphoinositol in the cytosol. Formation of 1-Arachidonoylglycerophosphoinositol by Phospholipase A2 (EC 3.1.1.4), encoded by PLA2G12A or PLA2G6 or PLA2G4B. PMID 1464738.
- CDP-diacylglycerol-LD-PI pool + inositol → CMP + H+ + PI pool in the endoplasmic reticulum. HMR_0613 (EC 2.7.8.11), encoded by CDIPT. PMID 9370331.
- 1-acylglycerol-3P-LD-TG1 pool + NADP+ ⇌ acylglycerone-phosphate + H+ + NADPH in the cytosol. HMR_7591 (EC 1.1.1.2), encoded by AKR1A1. PMID 7669785.
- acylglycerone-phosphate + hexadecanol → alkyl-glycerone-3-phosphate + palmitate in the peroxisome. HMR_7594 (EC 2.5.1.26), encoded by AGPS.
- alkyl-glycerone-3-phosphate + fatty acid-LD-TG2 pool → 2-acyl-1-alkyl-sn-glycero-3-phosphate + H2O in the cytosol. HMR_7597, no gene assigned.
- 1-alkyl-2-acylglycerophosphoethanolamine + H+ + NADPH + O2 → 2 H2O + NADP+ + O-1-alk-1-enyl-2-acyl-sn-glycero-3-phosphoethanolamine in the cytosol. HMR_7601 (EC 1.14.99.19), no gene assigned.
- ATP + glycerone → ADP + DHAP + H+ in the extracellular. ATP:Glycerone Phosphotransferase (EC 2.7.1.29), encoded by TKFC.
- H2O + PC-LD pool → choline + phosphatidate-LD-PC pool in the Golgi apparatus. HMR_8523 (EC 3.1.4.4), encoded by PLD1 or PLD3 or PLD2.
- 1,2-diacylglycerol-LD-TAG pool + ATP ⇌ ADP + H+ + phosphatidate-LD-TAG pool in the nucleus. Diacylglycerol Phosphate Kinase (Homo Sapiens) (EC 2.7.1.107), encoded by DGKZ or DGKI.
- PE-LD pool + 3 SAM → 3 H+ + PC-LD pool + 3 SAH in the endoplasmic reticulum. Phosphatidylethanolamine N-Methyltransferase (EC 2.1.1.17), encoded by PEMT. PMID 9989271.
- H2O + PC-LD pool → choline + phosphatidate-LD-PC pool in the endoplasmic reticulum. HMR_8525 (EC 3.1.4.4), encoded by PLD1 or PLD3 or PLD2.
- H+ + PS-LD pool → CO2 + PE-LD pool in the mitochondria. Phosphatidylserine Decarboxylase (EC 4.1.1.65), encoded by PISD. PMID 15052331, 9370338.
- PE-LD pool + 3 SAM → 3 H+ + 3 SAH + PC-LD pool in the mitochondria. Phosphatidylethanolamine N-Methyltransferase (EC 2.1.1.17), encoded by PEMT. PMID 9989271.
- H2O + PC-LD pool → choline + H+ + phosphatidate-LD-TAG pool in the mitochondria. Choline Phosphatase (EC 3.1.4.4), encoded by PLD1. PMID 11481335, 8530346.
- alkyl-glycerone-3-phosphate + H+ + NADPH → NADP+ + 1-Alkyl-Sn-Glycerol 3-Phosphate in the cytosol. Alcohol Dehydrogenase (NADP+) (EC 1.1.1.2), encoded by AKR1A1. PMID 3615425.
- H2O + 1-Arachidonoyl-Sn-Glycero-3-Phosphoethanolamine → H+ + phosphatidate-LD-TAG pool + O-Arachidonoyl Ethanolamine in the extracellular. Formation of O-Arachidonoyl Ethanolamine (EC 3.1.2.2), encoded by PLD1 or PLD2. PMID 19126434.
- H2O + 1-Didecanoylglycerophosphoethanolamine (C12:0 Pe) → phosphatidate-LD-TAG pool + C12:0-Ethanolamide, Didecanoyl Ethanolamide in the extracellular. Formation of C12:0-Ethanolamide, encoded by PLD1 or PLD2. PMID 19126434.
- H2O + 1-Dihomo-Linolenoylglycerophosphoethanolamine (20:3, Delta 8, 11, 14) → phosphatidate-LD-TAG pool + Dihomo-Gamma-Linolenoyl Ethanolamide in the extracellular. Formation of Dihomo-Gamma-Linolenoyl Ethanolamide, encoded by PLD1 or PLD2. PMID 19126434.
- H2O + 1-Docosahexenoylglyceroethanolamine (Delta 4, 7, 10, 13, 16, 19), Lpe (22:6) → phosphatidate-LD-TAG pool + Docosahexaenoyl Ethanolamide in the extracellular. Formation of Docosahexaenoyl Ethanolamide, encoded by PLD1 or PLD2. PMID 19126434.
- H2O + 1-Docosatetraenoyglycerophosphoethanolamine (22:4, Delta 7, 10, 13, 16) → phosphatidate-LD-TAG pool + Docosatetraenoyl Ethanolamide (22:4, Delta 7, 10, 13, 16) in the extracellular. Formation of Docosatetraenoyl Ethanolamide (22:4, Delta 7, 10, 13, 16), encoded by PLD1 or PLD2. PMID 19126434.
- H2O + 1-Pentadecanoylglycerophosphoethanolamine (C15:0 Pe) → phosphatidate-LD-TAG pool + Heptadecanoyl Thanolamide (C17:0) in the extracellular. Formation of Heptadecanoyl Thanolamide (C17:0), encoded by PLD1 or PLD2. PMID 19126434.
- H2O + 1-Hexadecenoylglycerophosphoethanolamine (C16:1 Pe, Delta 9) → phosphatidate-LD-TAG pool + Hexadecenoyl Ethanolamide, C16:1-Ethanolamide (Delta 9) in the extracellular. Formation of C16:1-Ethanolamide, encoded by PLD1 or PLD2. PMID 19126434.
- H2O + 1-Oleoylglycerophosphoethanolamine (Delta 9) → phosphatidate-LD-TAG pool + Oleoyl Ethanolamide in the extracellular. Formation of Oleoyl Ethanolamide, encoded by PLD1 or PLD2. PMID 19126434.
- H2O + 1-Linoleoylglycerophosphoethanolamine (Delta 9,12) → phosphatidate-LD-TAG pool + Linoleoyl Ethanolamide in the extracellular. Formation of Linoleoyl Ethanolamide, encoded by PLD1 or PLD2. PMID 19126434.
- H2O + 1-Pentadecanoylglycerophosphoethanolamine (C15:0 Pe) → phosphatidate-LD-TAG pool + Pentadecanoyl Thanolamide (C15:0) in the extracellular. Formation of Pentadecanoyl Thanolamide (C15:0), encoded by PLD1 or PLD2. PMID 19126434.
- H2O + 1-Palmitoylglycerophosphoethanolamine → phosphatidate-LD-TAG pool + Palmitoylethanolamide in the extracellular. Formation of Palmitoylethanolamide, encoded by PLD1 or PLD2. PMID 19126434.
- H2O + 1-Stearoylglycerophosphoethanolamine → phosphatidate-LD-TAG pool + Stearoyl Ethanolamide in the extracellular. Formation of Stearoyl Ethanolamide, encoded by PLD1 or PLD2. PMID 19126434.
- H2O + 1-Didecanoylglycerophosphoethanolamine (C12:0 Pe) → phosphatidate-LD-TAG pool + C14:0-Ethanolamide, Tetradecanoyl Ethanolamide in the extracellular. Formation of C14:0-Ethanolamide, encoded by PLD1 or PLD2. PMID 19126434.
- H2O + 1-Tridecanoylglycerophosphoethanolamine (C13:0 Pe) → phosphatidate-LD-TAG pool + Tridecanoyl Thanolamide (C13:0) in the extracellular. Formation of C13:0-Ethanolamide, encoded by PLD1 or PLD2. PMID 19126434.
- 2-acetyl-1-alkyl-sn-glycero-3-phosphocholine + H2O → 1-organyl-2-lyso-sn-glycero-3-phosphocholine + acetate + H+ in the cytosol. HMR_7611 (EC 3.1.1.47), encoded by PAFAH1B1 or PAFAH1B3 or PAFAH2 or PAFAH1B2.
- 1-organyl-2-lyso-sn-glycero-3-phosphocholine + acetyl-CoA → 2-acetyl-1-alkyl-sn-glycero-3-phosphocholine + CoA in the cytosol. HMR_7613 (EC 2.3.1.67), encoded by LPCAT2 or LPCAT1.
- 2-acetyl-1-alkyl-sn-glycero-3-phosphocholine + H2O → 1-alkyl-2-lysoglycerol-3-phosphocholine + acetate + H+ in the cytosol. HMR_8518 (EC 3.1.1.47), encoded by PAFAH1B1 or PAFAH1B3 or PAFAH2 or PAFAH1B2.
- 1-alkyl-2-lysoglycerol-3-phosphocholine + acetyl-CoA → 2-acetyl-1-alkyl-sn-glycero-3-phosphocholine + CoA in the cytosol. HMR_8521, encoded by LPCAT2 or LPCAT1 or LPCAT4.

Genes: GK5, GK, CHPT1, CEPT1, GPD1L, GPD2, GPAM, GPAT3, GPAT4, ABHD5, AGPAT4, MBOAT2, AGPAT5, AGPAT3, AGPAT2, MBOAT1, LCLAT1, AGPAT1, CDS2, CDS1, PGS1, CRLS1, PLPP1, LPIN2, PLPPR2, LPIN3, LPIN1, PLPP5, PLPP4, CDIPT, SELENOI, PISD, PTDSS2, PTDSS1, PLD1, PLD3, PLD2, PLD6, PLA2G4C, PLA2G12A, PLAAT3, PLA2G6, PLA2G4B, LPCAT2, LPCAT3, LPCAT1, LPCAT4, LYPLA2, PNPLA6, PLA2G15, LYPLA1, PNPLA8, CLCF1, LCAT, GPCPD1, CHKB, CHKA, PCYT1A, ETNK1, PCYT2, PEMT, AKR1A1, AGPS, PAFAH1B1, PAFAH1B3, PAFAH2, PAFAH1B2, TKFC, DGKZ, DGKI, PTPMT1